4 hydroxyphenylacetate catabolism in Clostridium viride DSM 6836
Subsystem of EMBL GEMs Clostridium viride DSM 6836, a genome-scale metabolic model of Clostridium viride DSM 6836. It holds 4 reactions and 1 gene.
The model file names no subsystems; reactions are grouped by the subsystem or pathway that their identifiers have in BiGG, VMH, KEGG or MetaCyc, so a group may be only a fragment of its pathway.

1. 4 hydroxyphenylacetate 3 monooxygenase FADH2 (4HOXPACMOF), EC 1.14.14.9
   FADH2 + O2 + 4-Hydroxyphenylacetate → FAD + H2O + 3-4-Dihydroxyphenylacetate  (cytosol)

2. 3 4 dihydroxyphenylacetate 2 3 dioxygenase (DHPDO), EC 1.13.11.15
   O2 + 3-4-Dihydroxyphenylacetate → H+ + 2-Hydroxy-5-carboxymethylmuconate-Semialdehyde  (cytosol)

3. 5 carboxymethyl 2 hydroxymuconate delta isomerase (CMHMI), EC 5.3.3.10
   5-Carboxymethyl-2-hydroxymuconate → 5-Carboxy-2-oxohept-3-enedioate  (cytosol)

4. 5 carboxy 2 oxohept 3 enedioate decarboxylation (OPTCCL)
   H+ + 5-Carboxy-2-oxohept-3-enedioate → CO2 + 2-Hydroxyhepta-2-4-dienedioate  (cytosol)
   Genes: WP_027094851.1